38323.36 (emmamglass/PATHGENN): Biotin metabolism
Organism: Bartonella henselae
4 reactions and 4 genes.
The model file names no subsystems; reactions are grouped by the subsystem or pathway that their identifiers have in BiGG, VMH, KEGG or MetaCyc, so a group may be only a fragment of its pathway.
Identifiers like sgl:SG1466 are KEGG genes, often of other species, which seem to stand in for this genome's matching genes.

- 7-8-Diaminononanoate + ATP + CO2 => Dethiobiotin + ADP + Phosphate + 3 H+ in the cytosol. 7,8-Diaminononanoate:carbon-dioxide cyclo-ligase (EC 6.3.3.3), encoded by sgl:SG1466.
- BIOT + ATP => Biotinyl-5-AMP + PPi in the cytosol. Biotin:CoA ligase (AMP-forming) (EC 6.2.1.11, 6.3.4.10, 6.3.4.11), encoded by bhe:BH08810 or dga:DEGR_01000.
- Apo-[carboxylase] + Biotinyl-5-AMP <=> AMP + 2 H+ + Holo-[carboxylase] in the cytosol. Biotinyl-5'-AMP:apo-[carboxylase] ligase (AMP-forming) (EC 6.3.4.10, 6.3.4.11, 6.3.4.15), encoded by bhe:BH08810 or dga:DEGR_01000.
- S-Adenosyl-L-methionine + Malonyl-CoA <=> Malonyl-CoA methyl ester + S-Adenosyl-homocysteine in the cytosol. S-Adenosyl-L-Methionine:Malonyl-Coa O-Methyltransferase (EC 2.1.1.197), encoded by psuw:WQ53_08655.

Genes: sgl:SG1466, bhe:BH08810, dga:DEGR_01000, psuw:WQ53_08655